One subsystem of HOP_92_Zielinski_2017_core (PhysiCelldFBA/dfba_sbml_models), a genome-scale metabolic model of Homo sapiens: 12 reactions and 15 genes.
The model file names no subsystems; reactions are grouped by the subsystem or pathway that their identifiers have in BiGG, VMH, KEGG or MetaCyc, so a group may be only a fragment of its pathway.

1. phosphatidate cytidylyltransferase
   CTP + H+ + phosphatidic acid (homo sapiens) -> CDP diacylglycerol (homo sapiens) + Diphosphate  (cytosol)
   Genes: CDS1

2. phosphatidylinositol synthase (Homo sapiens)
   CDP diacylglycerol (homo sapiens) + myo-Inositol <-> CMP + H+ + phosphatidylinositol (homo sapiens)  (cytosol)
   Genes: CDIPT or CDIPT

3. cardiolipin synthase (homo sapiens)
   CDP diacylglycerol (homo sapiens) + phosphatidylglycerol (homo sapiens) -> cardiolipin (homo sapiens) + CMP + H+  (cytosol)
   Genes: CRLS1

4. phosphatidyl-CMP: glycerophosphate phosphatidyltransferase
   CDP diacylglycerol (homo sapiens) + Glycerol 3-phosphate -> CMP + H+ + phosphatidyl glycerol phosphate (homo sapiens)  (cytosol)
   Genes: PGS1

5. Phosphatidylglycerol phosphate phosphatase (homo sapiens)
   H2O + phosphatidyl glycerol phosphate (homo sapiens) -> phosphatidylglycerol (homo sapiens) + Phosphate  (cytosol)

6. glycerol-3-phosphate dehydrogenase (NAD), EC 1.1.1.8, 1.1.1.94
   Dihydroxyacetone phosphate + H+ + NADH -> Glycerol 3-phosphate + NAD+  (cytosol)
   Genes: GPD1

7. Phosphatidylserine decarboxylase
   H+ + phosphatidylserine (homo sapiens) -> CO2 + phosphatidylethanolamine (homo sapiens)  (mitochondrion)
   Genes: PISD

8. choline phosphotransferase
   CDPcholine + diacylglycerol (homo sapiens) -> CMP + H+ + Phosphatidylcholine (homo sapiens)  (cytosol)
   Genes: CEPT1 or CHPT1

9. phospholipase A2
   H2O + Phosphatidylcholine (homo sapiens) -> R total 2 position + H+ + lysophosphatidylcholine (homo sapiens)  (cytosol)
   Genes: PLA2G6 or PLA2G6 or PLA2G2A

10. Phosphatidylserine synthase homo sapiens
   Phosphatidylcholine (homo sapiens) + L-Serine <-> Choline + phosphatidylserine (homo sapiens)  (cytosol)
   Genes: PTDSS1

11. Choline kinase, EC 2.7.1.32
   ATP + Choline -> ADP + Choline phosphate + H+  (cytosol)
   Genes: CHKA or CHKA or CHKB or CHKB

12. choline phosphate cytididyltransferase, EC 2.7.7.15
   Choline phosphate + CTP + H+ -> CDPcholine + Diphosphate  (cytosol)
   Genes: PCYT1A or PCYT1B

Subsystem: Glycerophospholipid metabolism